One subsystem of Model Exported from COBRA Toolbox (emilpaulitz/PCM), a genome-scale metabolic model of an organism or community that the file does not name: 4 reactions and 17 genes.

reaction | equation | compartment | EC | gene rule | PMID
(S)-malate:NAD+ oxidoreductase | NAD+ + Malate <=> NADH + Oxaloacetate + H+, proton | chloroplast | 1.1.1.37 | LOC125208839 or LOC125212835 | -
acetyl-CoA:oxaloacetate C-acetyltransferase (thioester-hydrolysing) | H2O, water + [FA0705] CoA 2:0 [Acetyl coenzyme A] + Oxaloacetate => CoA + H+, proton + Citrate | chloroplast | 2.3.3.1, 2.3.3.3, 2.3.3.5, 2.3.3.16 | lcl_NC_062965.1_prot_XP_047955814.1_978 or lcl_NC_062965.1_prot_XP_047955815.1_979 or lcl_NC_062965.1_prot_XP_047955816.1_980 or lcl_NC_062970.1_prot_XP_047950975.1_5264 | -
citrate hydro-lyase (cis-aconitate-forming) | Citrate <=> H2O, water + cis-Aconitate | chloroplast | 4.2.1.3 | LOC125186669 or LOC125193735 or LOC125203286 or lcl_NC_062965.1_prot_XP_047957557.1_2987 or lcl_NC_062969.1_prot_XP_047939042.1_238 or lcl_NC_062970.1_prot_XP_047947557.1_6801 | -
2-oxoglutarate:NAD+ 2-oxidoreductase (CoA-succinylating); | NAD+ + CoA + alpha-Ketoglutarate, 2-Oxoglutarate => NADH + CO2, carbon dioxide + H+, proton + Succinyl-CoA | chloroplast | 1.2.1.105 | lcl_NC_062966.1_prot_XP_047960657.1_959 or lcl_NC_062968.1_prot_XP_047938139.1_5012 or lcl_NC_062970.1_prot_XP_047947905.1_755 or lcl_NC_062970.1_prot_XP_047947906.1_756 or lcl_NC_062970.1_prot_XP_047947907.1_757 | -

Subsystem: MetaCyc:TCA cycle variation V (plant)